AGORA2 Acinetobacter baumannii UMB003: Beta-alanine metabolism
Organism: Acinetobacter baumannii UMB003
5 reactions and 14 genes.

1. Aminobutyraldehyde Dehydrogenase, EC 1.2.1.-, 1.2.1.19, 1.2.1.3
   4-Aminobutanal + H2O + NAD+ → 4-Aminobutanoate + 2 H+ + NADH  (cytosol)
   Genes: (Acinetobacter_baumannii_UMB003__.RAST.CDS.48 or Acinetobacter_baumannii_UMB003__.RAST.CDS.3809 or Acinetobacter_baumannii_UMB003__.RAST.CDS.3182 or Acinetobacter_baumannii_UMB003__.RAST.CDS.668 or Acinetobacter_baumannii_UMB003__.RAST.CDS.1198 or Acinetobacter_baumannii_UMB003__.RAST.CDS.3303 or Acinetobacter_baumannii_UMB003__.RAST.CDS.1604 or Acinetobacter_baumannii_UMB003__.RAST.CDS.47 or Acinetobacter_baumannii_UMB003__.RAST.CDS.1578 or Acinetobacter_baumannii_UMB003__.RAST.CDS.1577 or Acinetobacter_baumannii_UMB003__.RAST.CDS.1318) or Acinetobacter_baumannii_UMB003__.RAST.CDS.1583

2. 4-Aminobutyraldehyde:nad[c]+ oxidoreductase, EC 1.2.1.3
   4-Aminobutanal + H2O + NADP+ ⇌ 4-Aminobutanoate + 2 H+ + NADPH  (cytosol)
   Genes: Acinetobacter_baumannii_UMB003__.RAST.CDS.1604 or Acinetobacter_baumannii_UMB003__.RAST.CDS.1578 or Acinetobacter_baumannii_UMB003__.RAST.CDS.47 or Acinetobacter_baumannii_UMB003__.RAST.CDS.1577 or Acinetobacter_baumannii_UMB003__.RAST.CDS.1318 or Acinetobacter_baumannii_UMB003__.RAST.CDS.3303 or Acinetobacter_baumannii_UMB003__.RAST.CDS.1198 or Acinetobacter_baumannii_UMB003__.RAST.CDS.668 or Acinetobacter_baumannii_UMB003__.RAST.CDS.48 or Acinetobacter_baumannii_UMB003__.RAST.CDS.3809 or Acinetobacter_baumannii_UMB003__.RAST.CDS.3182

3. Aspartate 1-Decarboxylase, EC 4.1.1.11, 4.1.1.15
   L-aspartate + H+ → beta-alanine + CO2  (cytosol)
   Genes: 933265.3.1068.peg

4. B-alanine-pyruvate aminotransferase, EC 2.6.1.18
   beta-alanine + Pyruvate ⇌ L-alanine + 3-oxopropanoate  (cytosol)
   Genes: Acinetobacter_baumannii_UMB003__.RAST.CDS.4157

5. Beta-Aminopropion Aldehyde:NAD+ Oxidoreductase
   beta-Aminopropion aldehyde + H2O + NAD+ → beta-alanine + 2 H+ + NADH  (cytosol)
   Genes: Acinetobacter_baumannii_UMB003__.RAST.CDS.668 or Acinetobacter_baumannii_UMB003__.RAST.CDS.1198 or Acinetobacter_baumannii_UMB003__.RAST.CDS.48 or Acinetobacter_baumannii_UMB003__.RAST.CDS.3809 or Acinetobacter_baumannii_UMB003__.RAST.CDS.3182 or Acinetobacter_baumannii_UMB003__.RAST.CDS.1604 or Acinetobacter_baumannii_UMB003__.RAST.CDS.47 or Acinetobacter_baumannii_UMB003__.RAST.CDS.1578 or Acinetobacter_baumannii_UMB003__.RAST.CDS.1577 or Acinetobacter_baumannii_UMB003__.RAST.CDS.1318 or Acinetobacter_baumannii_UMB003__.RAST.CDS.3303

Genes: Acinetobacter_baumannii_UMB003__.RAST.CDS.48, Acinetobacter_baumannii_UMB003__.RAST.CDS.3809, Acinetobacter_baumannii_UMB003__.RAST.CDS.3182, Acinetobacter_baumannii_UMB003__.RAST.CDS.668, Acinetobacter_baumannii_UMB003__.RAST.CDS.1198, Acinetobacter_baumannii_UMB003__.RAST.CDS.3303, Acinetobacter_baumannii_UMB003__.RAST.CDS.1604, Acinetobacter_baumannii_UMB003__.RAST.CDS.47, Acinetobacter_baumannii_UMB003__.RAST.CDS.1578, Acinetobacter_baumannii_UMB003__.RAST.CDS.1577, Acinetobacter_baumannii_UMB003__.RAST.CDS.1318, Acinetobacter_baumannii_UMB003__.RAST.CDS.1583, Acinetobacter_baumannii_UMB003__.RAST.CDS.4157, 933265.3.1068.peg